Path2Models BMID000000141059: Aflatoxin biosynthesis
Organism: Streptococcus agalactiae serotype III (strain NEM316)
1 reaction and 4 genes.
The model assigns no subsystems; reactions are grouped by the KEGG pathway of their KEGG reaction, so a group may be only a fragment of its pathway. Arrows are two-way because the pipeline did not curate directions.

1. Acetyl-CoA:carbon-dioxide ligase (ADP-forming) (MNXR358_i), EC 6.4.1.2
   H(+) + malonyl-CoA(5-) + ADP + phosphate ⇌ acetyl-CoA(4-) + ATP + bicarbonate  (intracellular)
   Genes: gbs0337 or gbs0339 or gbs0340 or gbs0341
   KEGG R00742